AGORA2 Staphylococcus aureus M0104: Lysine metabolism
Organism: Staphylococcus aureus M0104
8 reactions and 8 genes.

1. 4-hydroxy-tetrahydrodipicolinate synthase (4HTHDS)
   L-Aspartate 4-semialdehyde + Pyruvate ⇌ 4-hydroxy-tetrahydrodipicolinate + H2O + H+  (cytosol)
   Genes: 1224919.3.2075.peg

2. 4-hydroxy-tetrahydrodipicolinate reductase (4HTHDR)
   4-hydroxy-tetrahydrodipicolinate + H+ + NADH ⇌ H2O + NAD+ + 2,3,4,5-Tetrahydrodipicolinate  (cytosol)
   Genes: 1224919.3.2076.peg

3. L,L-diaminopimelate aminotransferase (irreversible) (26DAPLLATi)
   L-glutamate + H2O + H+ + 2,3,4,5-Tetrahydrodipicolinate → LL-2,6-Diaminoheptanedioate + 2-Oxoglutarate  (cytosol)
   Genes: 1224919.3.2077.peg

4. diaminopimelate epimerase (DAPE), EC 5.1.1.7
   LL-2,6-Diaminoheptanedioate ⇌ meso-2,6-Diaminoheptanedioate  (cytosol)
   Genes: B952_RS14510

5. diaminopimelate decarboxylase (DAPDC), EC 4.1.1.20
   meso-2,6-Diaminoheptanedioate + H+ → CO2 + L-lysine  (cytosol)
   Genes: 1224919.3.2414_21.peg

6. lysine decarboxylase (LYSDC), EC 4.1.1.18
   H+ + L-lysine → 1,5-Diaminopentane + CO2  (cytosol)
   Genes: B952_RS09755

7. Acetyl-L,L-diaminopimelate aminotransferase (ACEDIPIT), EC 2.6.1.-
   2-Oxoglutarate + N6-Acetyl-LL-2,6-diaminoheptanedioate ⇌ N Acetyl L 2 amino 6 oxopimelate + L-glutamate  (cytosol)
   Genes: 1224919.3.2078.peg

8. N-acetyl-L,L-diaminopimelate deacetylase irreversible (DAPDAi)
   H2O + N6-Acetyl-LL-2,6-diaminoheptanedioate → LL-2,6-Diaminoheptanedioate + Acetate  (cytosol)
   Genes: 1224919.3.2079_18.peg

Genes: 1224919.3.2077.peg, 1224919.3.2076.peg, 1224919.3.2075.peg, 1224919.3.2078.peg, 1224919.3.2079_18.peg, 1224919.3.2414_21.peg, B952_RS14510, B952_RS09755